Glycolysis / Gluconeogenesis - Mycobacterium intracellulare subsp. yongonense
KEGG pathway myo00010
Organism: Mycobacterium intracellulare subsp. yongonense (Prokaryotes > Bacteria > Actinomycetota > Mycobacterium)
Derived from the reference map by orthology, which does not show that the pathway is active here.
Class: Metabolism > Carbohydrate metabolism

Glycolysis is the process of converting glucose into pyruvate and generating small amounts of ATP (energy) and NADH (reducing power). It is a central pathway that produces important precursor metabolites: six-carbon compounds of glucose-6P and fructose-6P and three-carbon compounds of glycerone-P, glyceraldehyde-3P, glycerate-3P, phosphoenolpyruvate, and pyruvate. Acetyl-CoA, another important precursor metabolite, is produced by oxidative decarboxylation of pyruvate. When the enzyme genes of this pathway are examined in completely sequenced genomes, the reaction steps of three-carbon compounds from glycerone-P to pyruvate form a conserved core module, which is found in almost all organisms and which sometimes contains operon structures in bacterial genomes. Gluconeogenesis is a synthesis pathway of glucose from noncarbohydrate precursors. It is essentially a reversal of glycolysis with minor variations of alternative paths.

Glycolysis (Embden-Meyerhof pathway), glucose => pyruvate (module M00001, complete in this genome):
(1) alpha-D-Glucose => alpha-D-Glucose 6-phosphate. ATP + alpha-D-Glucose <=> ADP + alpha-D-Glucose 6-phosphate (R01786, EC 2.7.1.2). Catalysed by glucokinase: OEM_44250. Alternatively: Polyphosphate + alpha-D-Glucose <=> Polyphosphate + alpha-D-Glucose 6-phosphate (R02189, EC 2.7.1.63). Catalysed by polyphosphate glucokinase: OEM_34670.
(2) alpha-D-Glucose 6-phosphate <=> D-Fructose 6-phosphate (R13199, EC 5.3.1.9). Catalysed by glucose-6-phosphate isomerase: OEM_09560.
(3) D-Fructose 6-phosphate => D-Fructose 1,6-bisphosphate. ATP + D-Fructose 6-phosphate <=> ADP + D-Fructose 1,6-bisphosphate (R00756, EC 2.7.1.11). Catalysed by ATP-dependent phosphofructokinase / diphosphate-dependent phosphofructokinase: OEM_37410.
(4) D-Fructose 1,6-bisphosphate <=> Glycerone phosphate + D-Glyceraldehyde 3-phosphate (R01068, EC 4.1.2.13). Catalysed by fructose-bisphosphate aldolase, class I: OEM_51820; fructose-bisphosphate aldolase, class II: OEM_47060.
(5) Glycerone phosphate <=> D-Glyceraldehyde 3-phosphate. D-Glyceraldehyde 3-phosphate <=> Glycerone phosphate (R01015, EC 5.3.1.1). Catalysed by triosephosphate isomerase (TIM): OEM_31520.
(6) D-Glyceraldehyde 3-phosphate <=> 3-Phospho-D-glyceroyl phosphate. D-Glyceraldehyde 3-phosphate + Orthophosphate + NAD+ <=> 3-Phospho-D-glyceroyl phosphate + NADH + H+ (R01061, EC 1.2.1.12). Catalysed by glyceraldehyde 3-phosphate dehydrogenase (phosphorylating): OEM_31540.
(7) 3-Phospho-D-glyceroyl phosphate <=> 3-Phospho-D-glycerate. ATP + 3-Phospho-D-glycerate <=> ADP + 3-Phospho-D-glyceroyl phosphate (R01512, EC 2.7.2.3). Catalysed by phosphoglycerate kinase: OEM_31530.
(8) 3-Phospho-D-glycerate <=> 2-Phospho-D-glycerate. 2-Phospho-D-glycerate <=> 3-Phospho-D-glycerate (R01518, EC 5.4.2.11). Catalysed by 2,3-bisphosphoglycerate-dependent phosphoglycerate mutase: OEM_45680.
(9) 2-Phospho-D-glycerate <=> Phosphoenolpyruvate. 2-Phospho-D-glycerate <=> Phosphoenolpyruvate + H2O (R00658, EC 4.2.1.11). Catalysed by enolase 1/2/3: OEM_51290, OEM_10760.
(10) Phosphoenolpyruvate => Pyruvate. ATP + Pyruvate <=> ADP + Phosphoenolpyruvate (R00200, EC 2.7.1.40). Catalysed by pyruvate kinase: OEM_29340.

Gluconeogenesis, oxaloacetate => fructose-6P (module M00003, complete in this genome):
(1) Oxaloacetate => Phosphoenolpyruvate. GTP + Oxaloacetate <=> GDP + Phosphoenolpyruvate + CO2 (R00431, EC 4.1.1.32). Catalysed by phosphoenolpyruvate carboxykinase (GTP): OEM_49030. Alternatively: ITP + Oxaloacetate <=> IDP + Phosphoenolpyruvate + CO2 (R00726, EC 4.1.1.32). Catalysed by phosphoenolpyruvate carboxykinase (GTP): OEM_49030.
(2) Phosphoenolpyruvate <=> 2-Phospho-D-glycerate. Reaction R00658 (OEM_51290, OEM_10760), as in step 9 of module M00001.
(3) 2-Phospho-D-glycerate <=> 3-Phospho-D-glycerate. Reaction R01518 (OEM_45680), as in step 8 of module M00001.
(4) 3-Phospho-D-glycerate <=> 3-Phospho-D-glyceroyl phosphate. Reaction R01512 (OEM_31530), as in step 7 of module M00001.
(5) 3-Phospho-D-glyceroyl phosphate <=> D-Glyceraldehyde 3-phosphate. Reaction R01061 (OEM_31540), as in step 6 of module M00001.
(6) D-Glyceraldehyde 3-phosphate <=> Glycerone phosphate. Reaction R01015 (OEM_31520), as in step 5 of module M00001.
(7) Glycerone phosphate + D-Glyceraldehyde 3-phosphate <=> D-Fructose 1,6-bisphosphate. Reaction R01068 (OEM_51820, OEM_47060), as in step 4 of module M00001.
(8) D-Fructose 1,6-bisphosphate => D-Fructose 6-phosphate. D-Fructose 1,6-bisphosphate + H2O <=> D-Fructose 6-phosphate + Orthophosphate (R00762, EC 3.1.3.11). Catalysed by fructose-1,6-bisphosphatase II: OEM_11390.

Pyruvate oxidation, pyruvate => acetyl-CoA (module M00307, complete in this genome):
(1) Pyruvate + Thiamin diphosphate => 2-(alpha-Hydroxyethyl)thiamine diphosphate. Pyruvate + Thiamin diphosphate <=> 2-(alpha-Hydroxyethyl)thiamine diphosphate + CO2 (R00014, EC 1.2.4.1). Catalysed by pyruvate dehydrogenase E1 component: OEM_19720.
(2) 2-(alpha-Hydroxyethyl)thiamine diphosphate + Enzyme N6-(lipoyl)lysine <=> [Dihydrolipoyllysine-residue acetyltransferase] S-acetyldihydrolipoyllysine + Thiamin diphosphate (R03270, EC 1.2.4.1). Catalysed by pyruvate dehydrogenase E1 component: OEM_19720.
(3) [Dihydrolipoyllysine-residue acetyltransferase] S-acetyldihydrolipoyllysine <=> Acetyl-CoA + Enzyme N6-(dihydrolipoyl)lysine. Acetyl-CoA + Enzyme N6-(dihydrolipoyl)lysine <=> CoA + [Dihydrolipoyllysine-residue acetyltransferase] S-acetyldihydrolipoyllysine (R02569, EC 2.3.1.12). Catalysed by pyruvate dehydrogenase E2 component (dihydrolipoyllysine-residue acetyltransferase): OEM_20340.
  Alternative to steps 1-3: Pyruvate => Acetyl-CoA. Pyruvate + CoA + NAD+ <=> Acetyl-CoA + CO2 + NADH + H+ (R00209, EC 1.2.1.104). Catalysed by pyruvate dehydrogenase E1 component: OEM_19720; dihydrolipoyl dehydrogenase: OEM_45970; pyruvate dehydrogenase E2 component (dihydrolipoyllysine-residue acetyltransferase): OEM_20340. Alternatively: 2 Reduced ferredoxin + Acetyl-CoA + CO2 + 2 H+ <=> 2 Oxidized ferredoxin + Pyruvate + CoA (R01196, EC 1.2.7.11). Catalysed by 2-oxoglutarate/2-oxoacid ferredoxin oxidoreductase subunit alpha: OEM_15810; 2-oxoglutarate/2-oxoacid ferredoxin oxidoreductase subunit beta: OEM_15820.
(4) Enzyme N6-(dihydrolipoyl)lysine <=> Enzyme N6-(lipoyl)lysine. Enzyme N6-(dihydrolipoyl)lysine + NAD+ <=> Enzyme N6-(lipoyl)lysine + NADH + H+ (R07618, EC 1.8.1.4). Catalysed by dihydrolipoyl dehydrogenase: OEM_45970.

Further reactions:
  alpha-D-Glucose <=> beta-D-Glucose (R01602, EC 5.1.3.3). Catalysed by aldose 1-epimerase: OEM_47200.
  beta-D-Glucose => beta-D-Glucose 6-phosphate. ATP + beta-D-Glucose <=> ADP + beta-D-Glucose 6-phosphate (R01600, EC 2.7.1.2). Catalysed by glucokinase: OEM_44250.
  beta-D-Glucose => beta-D-Glucose 6-phosphate. Polyphosphate + beta-D-Glucose <=> Polyphosphate + beta-D-Glucose 6-phosphate (R02187, EC 2.7.1.63). Catalysed by polyphosphate glucokinase: OEM_34670.
  alpha-D-Glucose 6-phosphate <=> beta-D-Glucose 6-phosphate (R02739, EC 5.3.1.9). Catalysed by glucose-6-phosphate isomerase: OEM_09560.
  alpha-D-Glucose 6-phosphate <=> beta-D-Fructose 6-phosphate (R02740, EC 5.3.1.9). Catalysed by glucose-6-phosphate isomerase: OEM_09560.
  D-Fructose 6-phosphate <=> D-Fructose 1,6-bisphosphate. Diphosphate + D-Fructose 6-phosphate <=> Orthophosphate + D-Fructose 1,6-bisphosphate (R00764, EC 2.7.1.90). Catalysed by ATP-dependent phosphofructokinase / diphosphate-dependent phosphofructokinase: OEM_37410.
  Pyruvate <=> Phosphoenolpyruvate. ATP + Pyruvate + Orthophosphate <=> AMP + Phosphoenolpyruvate + Diphosphate (R00206, EC 2.7.9.1). Catalysed by pyruvate, orthophosphate dikinase: OEM_11740.
  Acetate => Acetyl-CoA. ATP + Acetate + CoA <=> AMP + Diphosphate + Acetyl-CoA (R00235, EC 6.2.1.1). Catalysed by acetyl-CoA synthetase: OEM_04170.
  Acetaldehyde <=> Acetate. Acetaldehyde + NAD+ + H2O <=> Acetate + NADH + H+ (R00710, EC 1.2.1.3). Catalysed by aldehyde dehydrogenase (NAD+): OEM_48810, OEM_49910, OEM_50510, OEM_06140, OEM_16600, OEM_08170, OEM_11970, OEM_12640, OEM_16940, OEM_34260, OEM_27130, OEM_15090.
  Acetaldehyde <=> Acetate. Acetaldehyde + NADP+ + H2O <=> Acetate + NADPH + H+ (R00711, EC 1.2.1.-). Catalysed by aldehyde dehydrogenase: OEM_46010.
  Ethanol <=> Acetaldehyde. Ethanol + NADP+ <=> Acetaldehyde + NADPH + H+ (R00746, EC 1.1.1.2). Catalysed by alcohol dehydrogenase (NADP+): OEM_38010.
  Ethanol <=> Acetaldehyde. Ethanol + NAD+ <=> Acetaldehyde + NADH + H+ (R00754, EC 1.1.1.1). Catalysed by S-(hydroxymethyl)glutathione dehydrogenase / alcohol dehydrogenase: OEM_06070, OEM_18690; alcohol dehydrogenase, propanol-preferring: OEM_25390.
  D-Glucose 1-phosphate <=> alpha-D-Glucose 6-phosphate (R00959, EC 5.4.2.2). Catalysed by phosphoglucomutase: OEM_38660.

Modules complete in this genome:
  Glycolysis, core module involving three-carbon compounds (M00002)
  Gluconeogenesis, oxaloacetate => fructose-6P (M00003)
  Glycolysis (Embden-Meyerhof pathway), glucose => pyruvate (M00001)
  Pyruvate oxidation, pyruvate => acetyl-CoA (M00307)
